glycine biosynthesis II in Streptococcus thermophilus
Subsystem of 1308.0 (lanl/friendlyNets), a genome-scale metabolic model of Streptococcus thermophilus. It holds 3 reactions.
The model file names no subsystems; reactions are grouped by the subsystem or pathway that their identifiers have in BiGG, VMH, KEGG or MetaCyc, so a group may be only a fragment of its pathway.

- DIHYDROLIPOYL-GCVH + NAD => PROTEIN-LIPOYLLYSINE + NADH + H+ in the cytosol. RXN-8629 (EC 1.8.1.4), no gene assigned.
- Glycine + H+ + PROTEIN-LIPOYLLYSINE => CO2 + AMINOMETHYLDIHYDROLIPOYL-GCVH in the cytosol. glycine:H-protein-lipoyllysine oxidoreductase (decarboxylating, acceptor-amino-methylating) (EC 1.4.4.2), no gene assigned.
- AMINOMETHYLDIHYDROLIPOYL-GCVH + Tetrahydrofolate => NH3 + 5-10-Methylenetetrahydrofolate + DIHYDROLIPOYL-GCVH in the cytosol. [protein]-8-S-aminomethyldihydrolipoyllysine:tetrahydrofolate aminomethyltransferase (ammonia-forming) (EC 2.1.2.10), no gene assigned.